Cardiolipin Biosynthesis CL(18:0/16:0/18:4(6Z,9Z,12Z,15Z)/20:3(11Z,14Z,17Z)) (SMP0212096)

Organism: Homo sapiens
Category: Metabolite Pathway / Metabolic

Reactions among these elements:
1. Cytidine triphosphate + PA(18:0/16:0) => Pyrophosphate + CDP-DG(18:0/16:0); catalyst: Phosphatidate cytidylyltransferase 2 (CDS2)
2. Dihydroxyacetone phosphate + NADH => Glycerol 3-phosphate + NAD; catalyst: Glycerol-3-phosphate dehydrogenase [NAD(+)], cytoplasmic (GPD1)
3. CDP-DG(18:0/16:0) + Glycerol 3-phosphate => PGP(18:0/16:0) + Cytidine monophosphate; catalyst: CDP-diacylglycerol--glycerol-3-phosphate 3-phosphatidyltransferase, mitochondrial (PGS1)

Proteins:
Glycerol-3-phosphate dehydrogenase [NAD(+)], cytoplasmic (GPD1, P21695); 1-Acyl-sn-glycerol-3-phosphate acyltransferase epsilon (AGPAT5, Q9NUQ2); Phosphatidate cytidylyltransferase 2 (CDS2, O95674); CDP-diacylglycerol--glycerol-3-phosphate 3-phosphatidyltransferase, mitochondrial (PGS1, Q32NB8); Phosphatidylglycerophosphatase and protein-tyrosine phosphatase 1 (PTPMT1, Q8WUK0); Cardiolipin synthase (CRLS1, Q9UJA2); Glycerol-3-phosphate acyltransferase

Genes in the diagram:
GPAM

Metabolites:
CDP-DG(18:0/16:0); Coenzyme A; Cytidine monophosphate; Cytidine triphosphate; Dihydroxyacetone phosphate; Glycerol 3-phosphate; Heptadecanoyl-CoA; Hydrogen Ion; LysoPA(18:0/0:0); NAD; NADH; PA(18:0/16:0); PG(16:0/16:0); PGP(18:0/16:0); Phosphate; Pyrophosphate; Water

Summary:
Cardiolipin (CL) is an important component of the inner mitochondrial membrane where it constitutes about 20% of the total lipid composition. It is essential for the optimal function of numerous enzymes that are involved in mitochondrial energy metabolism (Wikipedia). Cardiolipin biosynthesis occurs mainly in the mitochondria, but there also exists an alternative synthesis route for CDP-diacylglycerol that takes place in the endoplasmic reticulum. This second route may supplement this pathway. All membrane-localized enzymes are coloured dark green in the image. First, dihydroxyacetone phosphate (or glycerone phosphate) from glycolysis is used by the cytosolic enzyme glycerol-3-phosphate dehydrogenase [NAD(+)] to synthesize sn-glycerol 3-phosphate. Second, the mitochondrial outer membrane enzyme glycerol-3-phosphate acyltransferase esterifies an acyl-group to the sn-1 position of sn-glycerol 3-phosphate to form 1-acyl-sn-glycerol 3-phosphate (lysophosphatidic acid or LPA). Third, the enzyme 1-acyl-sn-glycerol-3-phosphate acyltransferase converts LPA into phosphatidic acid (PA or 1,2-diacyl-sn-glycerol 3-phosphate) by esterifying an acyl-group to the sn-2 position of the glycerol backbone. PA is then transferred to the inner mitochondrial membrane to continue cardiolipin synthesis. Fourth, magnesium-dependent phosphatidate cytidylyltransferase catalyzes the conversion of PA into CDP-diacylglycerol. Fifth, CDP-diacylglycerol--glycerol-3-phosphate 3-phosphatidyltransferase synthesizes phosphatidylglycerophosphate (PGP). Sixth, phosphatidylglycerophosphatase and protein-tyrosine phosphatase dephosphorylates PGP to form phosphatidylglycerol (PG). Last, cardiolipin synthase catalyzes the synthesis of cardiolipin by transferring a phosphatidyl group from a second CDP-diacylglycerol to PG. It requires a divalent metal cation cofactor.

References:
PMID 16678169, PMID 21173190, PMID 22409430, PMID 18238778, PMID 16460752, PMID 24549054, PMID 7772607, PMID 14702039, PMID 17974005